folate transformations I in an organism or community that the file does not name
Subsystem of alpha_day_rs (Subasree514/Flux_Simulations), a genome-scale metabolic model of an organism or community that the file does not name. It holds 5 reactions.

1. 1.5.1.20-RXN:Methylenetetrahydrofolate reductase (NADPH)
   METHYLENE-THF + NADH + H+ -> 5-METHYL-THF + NAD  (cytoplasm)

2. HOMOCYSMETB12-RXN:5-methyltetrahydrofolate--homocysteine S-methyltransferase, EC 2.1.1.13
   5-METHYL-THF + HOMO-CYS -> L-Methionine + Tetrahydrofolate  (cytoplasm)

3. FORMYLTHFDEFORMYL-RXN:Formyltetrahydrofolate deformylase, EC 3.5.1.10
   10-FORMYL-THF + H2O -> Formate + H+ + Tetrahydrofolate  (plastid)

4. HOMOCYSMETB12-RXN:5-methyltetrahydrofolate--homocysteine S-methyltransferase, EC 2.1.1.13
   5-METHYL-THF + HOMO-CYS -> L-Methionine + Tetrahydrofolate  (plastid)

5. THYMIDYLATESYN-RXN:Thymidylate synthase, EC 2.1.1.45
   dUMP + METHYLENE-THF -> Dihydrofolate + dTMP  (mitochondrion)